Fructose and Mannose Metabolism in Homo sapiens
Subsystem of testTissueModel (opencobra/cobratoolbox), a genome-scale metabolic model of Homo sapiens. It holds 16 reactions and 29 genes.

- ATP + L-Fucose → ADP + L-Fucose 1-phosphate + H+ in the cytosol. Fucokinase (EC 2.7.1.52), encoded by FCSK. kh 1/6/03
NCD
- L-Fucose 1-phosphate + GTP + H+ ⇌ GDP-L-fucose + Diphosphate in the cytosol. fucose-1-phosphate guanylyltransferase (EC 2.7.7.30), encoded by FPGT.
- ATP + D-Mannose → ADP + H+ + D-Mannose 6-phosphate in the cytosol. hexokinase (D-mannose:ATP) (EC 2.7.1.7), encoded by (HK1) or (GCK) or (HK3) or (GCK) or (HK1) or (HK1) or (HK1) or (HK2) or (HK1) or (HKDC1) or (GCK). PMID 4557975. D-Glucose, D-mannose, D-fructose, sorbitol and D-glucosamine can act as acceptors; ITP and dATP can act as donors. The liver isoenzyme has sometimes been called glucokinase.
also active in ecoli PMID: 4557975
- D-Mannose 6-phosphate ⇌ D-Fructose 6-phosphate in the cytosol. mannose-6-phosphate isomerase (EC 5.3.1.8), encoded by MPI.
- ATP + D-Fructose 6-phosphate → ADP + D-Fructose 2,6-bisphosphate + H+ in the cytosol. 6-phosphofructo-2-kinase (EC 2.7.1.105), encoded by (PFKFB4) or (PFKFB1) or (PFKFB3) or (PFKFB2).
- D-Fructose 2,6-bisphosphate + H2O → D-Fructose 6-phosphate + Phosphate in the cytosol. Fructose-2,6-bisphosphate 2-phosphatase (EC 3.1.3.46), encoded by (FBP1) or (PFKFB4) or (PFKFB1) or (PFKFB3) or (PFKFB2) or (FBP2).
- D-Mannose 1-phosphate ⇌ D-Mannose 6-phosphate in the cytosol. phosphomannomutase (EC 5.4.2.8), encoded by (PMM1) or (PGM2) or (PMM2).
- GDP + H+ + D-Mannose 1-phosphate → GDP-D-mannose + Phosphate in the cytosol. mannose-1-phosphate guanylyltransferase (GDP) (EC 2.7.7.22), encoded by (GMPPA) or (GMPPA) or (GMPPB) or (GMPPB).
- GDP-D-mannose → GDP-4-dehydro-6-deoxy-D-mannose + H2O in the cytosol. GDP-D-mannose dehydratase (EC 4.2.1.47), encoded by GMDS.
- GDP-4-dehydro-6-deoxy-D-mannose + H+ + NADPH → GDP-L-fucose + NADP+ in the cytosol. GDP-L-fucose synthase (EC 1.1.1.271), encoded by GFUS. Both human and Escherichia coli enzymes can use NADH in place of  NADPH to a slight extent.
IT
- D-Glucose + H+ + NADPH → NADP+ + D-Sorbitol in the cytosol. D-sorbitol reductase (EC 1.1.1.21), encoded by (AKR7A2) or (AKR1A1) or (AKR1B1) or (AKR1A1).
- NAD+ + D-Sorbitol → D-Fructose + H+ + NADH in the cytosol. D-sorbitol dehydrogenase (D-fructose producing) (EC 1.1.1.14), encoded by SORD.
- ATP + D-Fructose → ADP + D-Fructose 6-phosphate + H+ in the cytosol. hexokinase (D-fructose:ATP) (EC 2.7.1.1), encoded by (HK1) or (GCK) or (HK1) or (HK1) or (HK3) or (GCK) or (HK2) or (GCK) or (HK1) or (HKDC1) or (HK1). D-Glucose, D-mannose, D-fructose, sorbitol and D-glucosamine can act as acceptors; ITP and dATP can act as donors. The liver isoenzyme has sometimes been called glucokinase.
Same as 2.7.1.4
- ATP + D-Fructose → ADP + D-Fructose 1-phosphate + H+ in the cytosol. ketohexokinase (EC 2.7.1.3), encoded by (KHK) or (KHK).
- D-Fructose 1-phosphate ⇌ Dihydroxyacetone phosphate + D-Glyceraldehyde in the cytosol. D-Fructose 1-phosphate D-glyceraldehyde-3-phosphate-lyase (EC 4.1.2.13), encoded by (ALDOA) or (ALDOA) or (ALDOA) or (ALDOB) or (ALDOC).
- ATP + D-Glyceraldehyde → ADP + Glyceraldehyde 3-phosphate + H+ in the cytosol. triokinase (EC 2.7.1.28), no gene assigned.

Genes: FPGT, ALDOA, ALDOB, ALDOC, FBP1, PFKFB4, PFKFB1, PFKFB3, PFKFB2, FBP2, FCSK, GFUS, GMDS, HK1, GCK, HK3, HK2, HKDC1, KHK, GMPPA, GMPPB, MPI, PMM1, PGM2, PMM2, SORD, AKR7A2, AKR1A1, AKR1B1